AGORA2 Salmonella enterica subsp enterica serovar Newport str CVM 19447: Propanoate metabolism
Organism: Salmonella enterica subsp enterica serovar Newport str CVM 19447
16 reactions and 38 genes.

reaction | equation | compartment | EC | gene rule | PMID
S Propane 1 2 diol dehydratase | (S)-propane-1,2-diol -> H2O + Propanal | cytosol | 4.2.1.28 | (SEEN447_RS34965 or WP_001256896.1) or (WP_001090604.1 or SEEN447_RS34955) or (WP_000405052.1 or SEEN447_RS34960) | -
2-Hydroxybutyrate:NAD+ Oxidoreductase | 2-Hydroxybutyrate + NAD+ <-> 2-Oxobutanoate + H+ + NADH | cytosol | 1.1.1.27 | SEEN447_RS40100 | -
2-Oxobutanoate formate lyase | 2-Oxobutanoate + CoA -> Formate + Propanoyl-CoA | cytosol | 2.3.1.54 | (SEEN447_RS24095 or SEEN447_RS41215 or SEEN447_RS32600 or SEEN447_RS35750) or SEEN447_RS32600 | -
2-Methylcitrate Synthase | H2O + Oxaloacetate + Propanoyl-CoA -> 2-methylcitrate(3-) + CoA + H+ | cytosol | 2.3.3.5 | (SEEN447_RS44085 or WP_000132749.1) or SEEN447_RS39665 | -
2-methylcitrate dehydratase | 2-methylcitrate(3-) -> (Z)-but-2-ene-1,2,3-tricarboxylate + H2O | cytosol | 4.2.1.79 | WP_000107073.1 or SEEN447_RS44090 | -
2-methylisocitrate dehydratase | (Z)-but-2-ene-1,2,3-tricarboxylate + H2O -> (2S,3R)-3-hydroxybutane-1,2,3-tricarboxylate | cytosol | 4.2.1.99 | - | -
methylisocitrate lyase | (2S,3R)-3-hydroxybutane-1,2,3-tricarboxylate <-> Pyruvate + Succinate | cytosol | 4.1.3.30 | SEEN447_RS44080 or WP_000052223.1 | -
Malonyl CoA pyruvate carboxytransferase | Malonyl-CoA + Pyruvate <-> Acetyl-CoA + Oxaloacetate | cytosol | - | SEEN447_RS38410 | -
S 2 Methyl 3 oxopropanoyl CoA pyruvate carboxyltransferase | (S)-methylmalonyl-CoA(5-) + Pyruvate <-> Oxaloacetate + Propanoyl-CoA | cytosol | - | SEEN447_RS38410 | -
Phosphate acetyltransferase | phosphate + Propanoyl-CoA -> CoA + Propanoyl phosphate | cytosol | 2.3.1.8 | WP_000086692.1 or SEEN447_RS26925 or WP_000582939.1 | -
Propionate kinase | ADP + Propanoyl phosphate <-> ATP + Propionate | cytosol | 2.7.2.1 | (WP_000095689.1 or SEEN447_RS32595 or SEEN447_RS26930) or (SEEN447_RS32595 or WP_001001860.1 or WP_000120647.1) or SEEN447_RS34880 or (SEEN447_RS32595 or WP_001001860.1 or WP_000120647.1) | -
Acetate Coenzyme A Ligase (ADP-Forming) | ATP + CoA + Propionate -> ADP + phosphate + Propanoyl-CoA | cytosol | 6.2.1.13 | (WP_000083877.1 or SEEN447_RS39245) and (WP_000010221.1 or SEEN447_RS44095) | -
Acetyl Coenzyme A Synthase (Propionate) | ATP + CoA + Propionate -> AMP + Propanoyl-CoA + Diphosphate | cytosol | 6.2.1.17 | SEEN447_RS44095 or WP_000010221.1 | -
3-Hydroxypropionate Dehydrogenase | 3-hydroxypropionate + NAD+ <-> H+ + 3-oxopropanoate + NADH | cytosol | 1.1.1.59 | SEEN447_RS30050 | -
3-Oxopropanoate:NADP+ oxidoreductase (decarboxylating, CoA-acetylating) | CoA + 3-oxopropanoate + NADP+ <-> H+ + Malonyl-CoA + NADPH | cytosol | - | SEEN447_RS43250 or WP_001289141.1 or WP_000799940.1 | -
Acetoacetyl Coenzyme A:Acetate Coa-Transferase | Acetoacetate + ATP + CoA -> Acetoacetyl-CoA + AMP + Diphosphate | cytosol | 6.2.1.16 | unknown gene and (SEEN447_RS33605 or WP_001532413.1) | -